Cardiolipin Biosynthesis CL(8:0/19:0/20:0/24:0) (SMP0245240)

Organism: Homo sapiens
Category: Metabolite Pathway / Metabolic

Summary
Cardiolipin (CL) is an important component of the inner mitochondrial membrane where it constitutes about 20% of the total lipid composition. It is essential for the optimal function of numerous enzymes that are involved in mitochondrial energy metabolism (Wikipedia). Cardiolipin biosynthesis occurs mainly in the mitochondria, but there also exists an alternative synthesis route for CDP-diacylglycerol that takes place in the endoplasmic reticulum. This second route may supplement this pathway. All membrane-localized enzymes are coloured dark green in the image. First, dihydroxyacetone phosphate (or glycerone phosphate) from glycolysis is used by the cytosolic enzyme glycerol-3-phosphate dehydrogenase [NAD(+)] to synthesize sn-glycerol 3-phosphate. Second, the mitochondrial outer membrane enzyme glycerol-3-phosphate acyltransferase esterifies an acyl-group to the sn-1 position of sn-glycerol 3-phosphate to form 1-acyl-sn-glycerol 3-phosphate (lysophosphatidic acid or LPA). Third, the enzyme 1-acyl-sn-glycerol-3-phosphate acyltransferase converts LPA into phosphatidic acid (PA or 1,2-diacyl-sn-glycerol 3-phosphate) by esterifying an acyl-group to the sn-2 position of the glycerol backbone. PA is then transferred to the inner mitochondrial membrane to continue cardiolipin synthesis. Fourth, magnesium-dependent phosphatidate cytidylyltransferase catalyzes the conversion of PA into CDP-diacylglycerol. Fifth, CDP-diacylglycerol--glycerol-3-phosphate 3-phosphatidyltransferase synthesizes phosphatidylglycerophosphate (PGP). Sixth, phosphatidylglycerophosphatase and protein-tyrosine phosphatase dephosphorylates PGP to form phosphatidylglycerol (PG). Last, cardiolipin synthase catalyzes the synthesis of cardiolipin by transferring a phosphatidyl group from a second CDP-diacylglycerol to PG. It requires a divalent metal cation cofactor.

Reactions among these elements
1. Dihydroxyacetone phosphate + NADH => Glycerol 3-phosphate + NAD; catalysed by Glycerol-3-phosphate dehydrogenase [NAD(+)], cytoplasmic (GPD1)
2. Octanoyl-CoA + Glycerol 3-phosphate => Coenzyme A + LysoPA(8:0/0:0); catalysed by Glycerol-3-phosphate acyltransferase (GPAM)
3. LysoPA(8:0/0:0) + Nonadecanoyl-CoA => Coenzyme A + PA(8:0/19:0); catalysed by 1-Acyl-sn-glycerol-3-phosphate acyltransferase epsilon

Proteins
Glycerol-3-phosphate dehydrogenase [NAD(+)], cytoplasmic (GPD1, P21695); 1-Acyl-sn-glycerol-3-phosphate acyltransferase epsilon (AGPAT5, Q9NUQ2); Phosphatidate cytidylyltransferase 2 (CDS2, O95674); CDP-diacylglycerol--glycerol-3-phosphate 3-phosphatidyltransferase, mitochondrial (PGS1, Q32NB8); Phosphatidylglycerophosphatase and protein-tyrosine phosphatase 1 (PTPMT1, Q8WUK0); Cardiolipin synthase (CRLS1, Q9UJA2); Glycerol-3-phosphate acyltransferase

Genes in the diagram
GPAM

Metabolites
CDP-DG(20:0/24:0); Coenzyme A; Cytidine monophosphate; Cytidine triphosphate; Dihydroxyacetone phosphate; Glycerol 3-phosphate; Hydrogen Ion; LysoPA(8:0/0:0); NAD; NADH; Nonadecanoyl-CoA; Octanoyl-CoA; PA(8:0/19:0); PG(16:0/16:0); Phosphate; Pyrophosphate; Water

References
PMID 16678169, PMID 21173190, PMID 22409430, PMID 18238778, PMID 16460752, PMID 24549054, PMID 7772607, PMID 14702039, PMID 17974005